AGORA2 Enterococcus faecium E1071: Vitamin B2 metabolism
Organism: Enterococcus faecium E1071
4 reactions and 8 genes.

reaction | equation | compartment | EC | gene rule | PMID
Ferroxidase | 4 Fe2+ + 4 H+ + O2 → 4 Fe3+ + 2 H2O | cytosol | 1.16.3.1 | EFME1071_RS15685 or EFME1071_RS04140 or EFME1071_RS09775 | -
GTP diphosphokinase | ATP + GTP → AMP + Guanosine 3-diphosphate 5-triphosphate + H+ | cytosol | 2.7.6.5 | EFME1071_RS03615 or (EFME1071_RS08880 or E6A31_RS11775 or yjbM) | -
Riboflavin Kinase | ATP + Riboflavin → ADP + FMN + H+ | cytosol | 2.7.1.26 | 535205.4.849_17_19.peg | -
FMN Adenylyltransferase | ATP + FMN + H+ → FAD + Diphosphate | cytosol | 2.7.7.2 | 535205.4.849_17_19.peg | -

Genes: EFME1071_RS15685, EFME1071_RS04140, EFME1071_RS09775, 535205.4.849_17_19.peg, EFME1071_RS03615, EFME1071_RS08880, E6A31_RS11775, yjbM